pair5_40-250GAP (csiro/PLUM): Membrane Lipid Metabolism
Organism: Pseudomonas aeruginosa PAO1
5 reactions and 6 genes.
The model file names no subsystems; reactions are grouped by the subsystem or pathway that their identifiers have in BiGG, VMH, KEGG or MetaCyc, so a group may be only a fragment of its pathway.

- 2 Acetyl-CoA <=> Acetoacetyl-CoA + CoA in the cytosol. acetyl-CoA C-acetyltransferase (EC 2.3.1.9), encoded by atoB [PA2001].
- (S)-3-Hydroxy-2-methylbutyryl-CoA + NAD+ <=> 2-Methyl-3-acetoacetyl-CoA + H+ + NADH in the cytosol. 3-hydroxyacyl-CoA dehydrogenase (2-Methylacetoacetyl-CoA) (EC 1.1.1.35), encoded by fabB [PA1609].
- acyl carrier protein + Malonyl-CoA <=> CoA + Malonyl-[acyl-carrier protein] in the cytosol. Malonyl-CoA-ACP transacylase (EC 2.3.1.-, 2.3.1.0, 2.3.1.39), encoded by fabD [PA2968].
- Acetyl-CoA + H+ + Malonyl-[acyl-carrier protein] => Acetoacetyl-ACP + CO2 + CoA in the cytosol. b-ketoacyl synthase (EC 2.3.1.180), encoded by fabH2 [PA3333].
- H+ + Malonyl-[acyl-carrier protein] => Acetyl-ACP + CO2 in the cytosol. Malonyl-ACP decarboxylase (EC 2.3.1, 4.1.1.87), encoded by fabF2 [PA1373] or fabF1 [PA2965].